Cardiolipin Biosynthesis CL(i-13:0/14:0/i-14:0/i-16:0) (SMP0677418)

Organism: Rattus norvegicus
Category: Metabolite Pathway / Metabolic
Propagated by homology from SMP0231515

Description
Cardiolipin (CL) is an important component of the inner mitochondrial membrane where it constitutes about 20% of the total lipid composition. It is essential for the optimal function of numerous enzymes that are involved in mitochondrial energy metabolism (Wikipedia). Cardiolipin biosynthesis occurs mainly in the mitochondria, but there also exists an alternative synthesis route for CDP-diacylglycerol that takes place in the endoplasmic reticulum. This second route may supplement this pathway. All membrane-localized enzymes are coloured dark green in the image. First, dihydroxyacetone phosphate (or glycerone phosphate) from glycolysis is used by the cytosolic enzyme glycerol-3-phosphate dehydrogenase [NAD(+)] to synthesize sn-glycerol 3-phosphate. Second, the mitochondrial outer membrane enzyme glycerol-3-phosphate acyltransferase esterifies an acyl-group to the sn-1 position of sn-glycerol 3-phosphate to form 1-acyl-sn-glycerol 3-phosphate (lysophosphatidic acid or LPA). Third, the enzyme 1-acyl-sn-glycerol-3-phosphate acyltransferase converts LPA into phosphatidic acid (PA or 1,2-diacyl-sn-glycerol 3-phosphate) by esterifying an acyl-group to the sn-2 position of the glycerol backbone. PA is then transferred to the inner mitochondrial membrane to continue cardiolipin synthesis. Fourth, magnesium-dependent phosphatidate cytidylyltransferase catalyzes the conversion of PA into CDP-diacylglycerol. Fifth, CDP-diacylglycerol--glycerol-3-phosphate 3-phosphatidyltransferase synthesizes phosphatidylglycerophosphate (PGP). Sixth, phosphatidylglycerophosphatase and protein-tyrosine phosphatase dephosphorylates PGP to form phosphatidylglycerol (PG). Last, cardiolipin synthase catalyzes the synthesis of cardiolipin by transferring a phosphatidyl group from a second CDP-diacylglycerol to PG. It requires a divalent metal cation cofactor.

References
PMID 15057822, PMID 22673903, PMID 15489334, PMID 15632090